Bacterial chemotaxis - Methanococcus maripaludis C7
KEGG pathway mmz02030
Organism: Methanococcus maripaludis C7 (Prokaryotes > Archaea > Methanobacteriota > Methanococcus)
Derived from the reference map by orthology, which does not show that the pathway is active here.
Class: Cellular Processes > Cell motility

## Interactions and regulation (reference wiring, genes placed by orthology)
* MmarC7_0174 [cheA] activates MmarC7_0180 [cheY] and MmarC7_0173 [cheB] by phosphorylation.
* MmarC7_0173 [cheB] activates and inhibits MmarC7_0176 [mcp] group (MmarC7_0176 [mcp], MmarC7_1082 [mcp], MmarC7_1411 [mcp], MmarC7_1412 [mcp], MmarC7_1764 [mcp], MmarC7_1789 [mcp]) by demethylation.
* MmarC7_0176 [mcp] group activates the complex of MmarC7_0172 [cheW] + MmarC7_0174 [cheA].
* MmarC7_0180 [cheY] dissociates from MmarC7_0178 [cheC]/MmarC7_0179 [cheC].
* MmarC7_0178 [cheC]/MmarC7_0179 [cheC] binds MmarC7_0175 [cheD].
* MmarC7_0175 [cheD] activates MmarC7_0176 [mcp] group.
* MmarC7_0177 [cheR] activates and inhibits MmarC7_0176 [mcp] group by methylation.

## Genes
* MmarC7_0176: methyl-accepting chemotaxis sensory transducer [K03406]
* MmarC7_1082: methyl-accepting chemotaxis sensory transducer [K03406]
* MmarC7_1411: methyl-accepting chemotaxis sensory transducer [K03406]
* MmarC7_1412: methyl-accepting chemotaxis sensory transducer [K03406]
* MmarC7_1764: methyl-accepting chemotaxis sensory transducer [K03406]
* MmarC7_1789: methyl-accepting chemotaxis sensory transducer [K03406]
* MmarC7_0174: CheA signal transduction histidine kinase [K03407; EC 2.7.13.3]
* MmarC7_0172: putative CheW protein [K03408]
* MmarC7_0180: response regulator receiver protein [K03413]
* MmarC7_0178: CheC, inhibitor of MCP methylation [K03410]
* MmarC7_0179: CheC, inhibitor of MCP methylation [K03410]
* MmarC7_0173: response regulator receiver modulated CheB methylesterase [K03412; EC 3.1.1.61, 3.5.1.44]
* MmarC7_0175: CheD [K03411; EC 3.5.1.44]
* MmarC7_0177: Protein-glutamate O-methyltransferase [K00575; EC 2.1.1.80]
